Nitrotoluene degradation in Desulfitobacterium hafniense (strain Y51)
Subsystem of Path2Models BMID000000140969, a genome-scale metabolic model of Desulfitobacterium hafniense (strain Y51). It holds 2 reactions and 15 genes.
The model assigns no subsystems; reactions are grouped by the KEGG pathway of their KEGG reaction, so a group may be only a fragment of its pathway. Arrows are two-way because the pipeline did not curate directions.

1. R08035, EC 1.8.99.3
   2,4,6-triaminotoluene <-> 2,4-Diamino-6-hydroxylaminotoluene  (intracellular)
   Genes: DSY0309 or DSY0310

2. R08034, EC 1.12.7.2, 1.12.99.6, 1.2.7.1, 1.2.7.4, 1.2.99.2, 2.1.1.245
   2,4-Diamino-6-nitrotoluene <-> 2,4-Diamino-6-hydroxylaminotoluene  (intracellular)
   Genes: DSY1653 or DSY1992 or DSY2630 or DSY4173 or DSY4442 or DSY4443 or DSY0795 or DSY0796 or DSY1598 or DSY1599 or DSY2101 or DSY2238 or DSY2239

Genes: DSY0309, DSY0310, DSY1653, DSY1992, DSY2630, DSY4173, DSY4442, DSY4443, DSY0795, DSY0796, DSY1598, DSY1599, DSY2101, DSY2238, DSY2239